AGORA2 Staphylococcus aureus subsp aureus A017934 97: Glycerophospholipid metabolism
Organism: Staphylococcus aureus subsp aureus A017934 97
160 reactions and 22 genes.

reaction | equation | compartment | EC | gene rule | PMID
AIHPDCOATA: 14-methyl-hexa-decanoyl-ACP[acyl-carrier-protein] transferase | 14-methyl-hexa-decanoyl-ACP + CoA ⇌ acyl carrier protein + fa12coa,Anteiso-C17:0 CoA Anteisoheptadecanoyl-CoA | cytosol | 2.3.1.180 | SHAG_RS09045 | -
2MBCOATA: 2-methylbutanoyl-CoA[acyl-carrier-protein] transferase | 2-methylbutanoyl-CoA(4-) + acyl carrier protein ⇌ 2-methylbutanoyl-ACP,2-methylbutyryl-ACP + CoA | cytosol | 2.3.1.180 | SHAG_RS09045 | -
AIPDCOATA: 12-methyl-tetra-decanoyl-ACP[acyl-carrier-protein] transferase | 12-methyl-tetra-decanoyl-ACP + CoA ⇌ acyl carrier protein + fa4coa,Anteiso-C15:0 CoA Anteisopentadecanoyl-CoA | cytosol | 2.3.1.180 | SHAG_RS09045 | -
IBCOATA: 2-methylpropionyl-CoA[acyl-carrier-protein] transferase | acyl carrier protein + isobutyryl-CoA(4-) ⇌ 2-methylpropionyl-ACP,isobutyryl-ACP + CoA | cytosol | 2.3.1.180 | SHAG_RS09045 | -
IHDCOATA: 14-methyl-pentadecanoyl-ACP[acyl-carrier-protein] transferase | 14-methyl-pentadecanoyl-ACP + CoA ⇌ acyl carrier protein + fa6coa,Iso-C16:0 CoA Isohexadecanoyl-CoA | cytosol | 2.3.1.180 | SHAG_RS09045 | -
IHPDCOATA: 15-methyl-hexa-decanoyl-ACP[acyl-carrier-protein] transferase | 15-methyl-hexa-decanoyl-ACP + CoA ⇌ acyl carrier protein + fa11coa, Iso-C17:0 CoA Isoheptadecanoyl-CoA | cytosol | 2.3.1.180 | SHAG_RS09045 | -
IPDCOATA: 13-methyl-tetra-decanoyl-ACP[acyl-carrier-protein] transferase | 13-methyl-tetra-decanoyl-ACP + CoA ⇌ acyl carrier protein + fa3coa,Iso-C15:0 CoA Isopentadecanoyl-CoA | cytosol | 2.3.1.180 | SHAG_RS09045 | -
ITDCOATA: 12-methyl-tridecanoyl-ACP[acyl-carrier-protein] transferase | 12-methyl-tridecanoyl-ACP + CoA ⇌ acyl carrier protein + fa1coa,Iso-C14:0 CoA Isotetradecanoyl-CoA | cytosol | 2.3.1.180 | SHAG_RS09045 | -
IVCOATA: 3-methylbutanoyl-CoA[acyl-carrier-protein] transferase | acyl carrier protein + Isovaleryl-CoA ⇌ 3-methylbutanoyl-ACP,isovaleryl-ACP + CoA | cytosol | 2.3.1.180 | SHAG_RS09045 | -
PMTCOATA: hexadecanoyl-ACP[acyl-carrier-protein] transferase | CoA + Palmitoyl-ACP (n-C16:0ACP) ⇌ acyl carrier protein + Palmitoyl-CoA (n-C16:0CoA) | cytosol | 2.3.1.180 | SHAG_RS09045 | -
STCOATA: stearyl-ACP[acyl-carrier-protein] transferase | CoA + Octadecanoyl-ACP (n-C18:0ACP) ⇌ acyl carrier protein + Stearoyl-CoA (n-C18:0CoA) | cytosol | 2.3.1.180 | SHAG_RS09045 | -
TDCOATA: tetradecanoyl-ACP[acyl-carrier-protein] transferase | CoA + Myristoyl-ACP (n-C14:0ACP) ⇌ acyl carrier protein + Tetradecanoyl-CoA (n-C14:0CoA) | cytosol | 2.3.1.180 | SHAG_RS09045 | -
ACOAAGPAT140: myristoyl-1-acylglycerol-3-phosphate O-acyltransferase | 1-tetradecanoyl-sn-glycerol 3-phosphate + Tetradecanoyl-CoA (n-C14:0CoA) → CoA + 1,2-ditetradecanoyl-sn-glycerol 3-phosphate | cytosol | 2.3.1.51 | SHAG_RS11510 | -
DASYN140: CDP-diacylglycerol synthetase (n-C14:0) | CTP + H+ + 1,2-ditetradecanoyl-sn-glycerol 3-phosphate → CDP-1,2-ditetradecanoylglycerol + Diphosphate | cytosol | 2.7.7.41 | SHAG_RS09205 | -
PGSA140: Phosphatidylglycerol synthase (n-C14:0) | CDP-1,2-ditetradecanoylglycerol + Glycerol 3-phosphate → CMP + H+ + Phosphatidylglycerophosphate (ditetradecanoyl, n-C14:0) | cytosol | 2.7.8.5 | SHAG_RS09315 | -
ACOAAGPAT180: stearoyl-1-acylglycerol-3-phosphate O-acyltransferase | 1-octadecanoyl-sn-glycerol 3-phosphate + Stearoyl-CoA (n-C18:0CoA) → CoA + 1,2-dioctadecanoyl-sn-glycerol 3-phosphate | cytosol | 2.3.1.51 | SHAG_RS11510 | -
DASYN180: CDP-diacylglycerol synthetase (n-C18:0) | CTP + H+ + 1,2-dioctadecanoyl-sn-glycerol 3-phosphate → CDP-1,2-dioctadecanoylglycerol + Diphosphate | cytosol | 2.7.7.41 | SHAG_RS09205 | -
PGSA180: Phosphatidylglycerol synthase (n-C18:0) | CDP-1,2-dioctadecanoylglycerol + Glycerol 3-phosphate → CMP + H+ + Phosphatidylglycerophosphate (dioctadecanoyl, n-C18:0) | cytosol | 2.7.8.5 | SHAG_RS09315 | -
PGPP180: phosphatidylglycerol phosphate phosphatase (n-C18:0) | H2O + Phosphatidylglycerophosphate (dioctadecanoyl, n-C18:0) → Phosphatidylglycerol (dioctadecanoyl, n-C18:0) + phosphate | cytosol | 3.1.3.27 | - | -
CLPNS180: stearoyl-cardiolipin synthase | 2 Phosphatidylglycerol (dioctadecanoyl, n-C18:0) ⇌ cardiolipin (tetraoctadecanoyl, n-C18:0) + Glycerol | cytosol | 2.7.8.- | SHAG_RS13570 or SHAG_RS09590 | -
CLPNS140: myristoyl-cardiolipin synthase | 2 Phosphatidylglycerol (ditetradecanoyl, n-C14:0) ⇌ cardiolipin (tetratetradecanoyl, n-C14:0) + Glycerol | cytosol | 2.7.8.- | SHAG_RS13570 or SHAG_RS09590 | -
CLPNS160: palmitoyl-cardiolipin synthase | 2 Phosphatidylglycerol (dihexadecanoyl, n-C16:0) ⇌ cardiolipin (tetrahexadecanoyl, n-C16:0) + Glycerol | cytosol | 2.7.8.- | SHAG_RS13570 or SHAG_RS09590 | -
CLPNSAI15: anteisopentadecanoyl-cardiolipin synthase | 2 Phosphatidylglycerol (12-methyl-tetradecanoyl, anteiso-C15) ⇌ cardiolipin (12-methyl-tetradecanoyl, anteiso-C15) + Glycerol | cytosol | 2.7.8.- | SHAG_RS13570 or SHAG_RS09590 | -
CLPNSAI17: anteisoheptadecanoyl-cardiolipin synthase | 2 Phosphatidylglycerol (14-methyl-hexadecanoyl, anteiso-C17) ⇌ cardiolipin (14-methyl-hexadecanoyl, anteiso-C17) + Glycerol | cytosol | 2.7.8.- | SHAG_RS09590 or SHAG_RS13570 | -
CLPNSI14: isotetradecanoyl-cardiolipin synthase | 2 Phosphatidylglycerol (12-methyltridecanoyl, iso-C14) ⇌ cardiolipin (12-methyl-tridecanoyl, iso-C14) + Glycerol | cytosol | 2.7.8.- | SHAG_RS13570 or SHAG_RS09590 | -
CLPNSI15: isopentadecanoyl-cardiolipin synthase | 2 Phosphatidylglycerol (13-methyltetradecanoyl, iso-C15) ⇌ cardiolipin (13-methyl-tetradecanoyl, iso-C15) + Glycerol | cytosol | 2.7.8.- | SHAG_RS13570 or SHAG_RS09590 | -
CLPNSI16: isohexadecanoyl-cardiolipin synthase | 2 Phosphatidylglycerol (14-methylpentadecanoyl, iso-C16) ⇌ cardiolipin (14-methyl-pentadecanoyl, iso-C16) + Glycerol | cytosol | 2.7.8.- | SHAG_RS09590 or SHAG_RS13570 | -
CLPNSI17: isoheptadecanoyl-cardiolipin synthase | 2 Phosphatidylglycerol (15-methyl-hexadecanoyl, iso-C17) ⇌ cardiolipin (15-methyl-hexadecanoyl, iso-C17) + Glycerol | cytosol | 2.7.8.- | SHAG_RS09590 or SHAG_RS13570 | -
GLYK: Glycerol Kinase | ATP + Glycerol → ADP + Glycerol 3-phosphate + H+ | cytosol | 2.7.1.30 | SHAG_RS09395 | -
G3PAT120: glycerol-3-phosphate acyltransferase (C12:0) | Dodecanoyl-ACP (n-C12:0ACP) + Glycerol 3-phosphate → 1-acyl-sn-glycerol 3-phosphate(2-) + acyl carrier protein | cytosol | 2.3.1.15 | SHAG_RS09040 and SHAG_RS09755 | -
AGPAT120: 1-tetradecanoyl-sn-glycerol 3-phosphate O-acyltransferase (n-C12:0) | 1-acyl-sn-glycerol 3-phosphate(2-) + Dodecanoyl-ACP (n-C12:0ACP) → acyl carrier protein + 1,2-didodecanoyl-sn-glycerol 3-phosphate | cytosol | 2.3.1.51 | SHAG_RS11510 | -
DASYN120: CDP-diacylglycerol synthetase (n-C12:0) | CTP + H+ + 1,2-didodecanoyl-sn-glycerol 3-phosphate → CDP-1,2-didodecanoylglycerol + Diphosphate | cytosol | 2.7.7.41 | SHAG_RS09205 | -
PGSA120: Phosphatidylglycerol synthase (n-C12:0) | CDP-1,2-didodecanoylglycerol + Glycerol 3-phosphate → CMP + H+ + Phosphatidylglycerophosphate (didodecanoyl, n-C12:0) | cytosol | 2.7.8.5 | SHAG_RS09315 | -
LPLIPAL1A120: Lysophospholipase L1 (2-acylglycerophosphotidate, n-C12:0) | 1-acyl-sn-glycerol 3-phosphate(2-) + H2O → laurate + Glycerol 3-phosphate + H+ | cytosol | 3.1.1.5 | SHAG_RS11715 or SHAG_RS09405 | -
G3PAT140: glycerol-3-phosphate acyltransferase (C14:0) | Glycerol 3-phosphate + Myristoyl-ACP (n-C14:0ACP) → 1-tetradecanoyl-sn-glycerol 3-phosphate + acyl carrier protein | cytosol | 2.3.1.15 | SHAG_RS09755 and SHAG_RS09040 | -
AGPAT140: 1-tetradecanoyl-sn-glycerol 3-phosphate O-acyltransferase (n-C14:0) | 1-tetradecanoyl-sn-glycerol 3-phosphate + Myristoyl-ACP (n-C14:0ACP) → acyl carrier protein + 1,2-ditetradecanoyl-sn-glycerol 3-phosphate | cytosol | 2.3.1.51 | SHAG_RS11510 | -
LPLIPAL1A140: Lysophospholipase L1 (2-acylglycerophosphotidate, n-C14:0) | 1-tetradecanoyl-sn-glycerol 3-phosphate + H2O → Glycerol 3-phosphate + H+ + tetradecanoate (n-C14:0) | cytosol | 3.1.1.5 | SHAG_RS09405 or SHAG_RS11715 | -
G3PAT141: glycerol-3-phosphate acyltransferase (C14:1) | Glycerol 3-phosphate + cis-tetradec-7-enoyl-[acyl-carrier protein] (n-C14:1) → 1-tetradec-7-enoyl-sn-glycerol 3-phosphate + acyl carrier protein | cytosol | 2.3.1.15 | SHAG_RS09755 and SHAG_RS09040 | -
AGPAT141: 1-tetradec-7-enoyl-sn-glycerol 3-phosphate O-acyltransferase (n-C14:1) | 1-tetradec-7-enoyl-sn-glycerol 3-phosphate + cis-tetradec-7-enoyl-[acyl-carrier protein] (n-C14:1) → acyl carrier protein + 1,2-ditetradec-7-enoyl-sn-glycerol 3-phosphate | cytosol | 2.3.1.51 | SHAG_RS11510 | -
DASYN141: CDP-diacylglycerol synthetase (n-C14:1) | CTP + H+ + 1,2-ditetradec-7-enoyl-sn-glycerol 3-phosphate → CDP-1,2-ditetradec-7-enoylglycerol + Diphosphate | cytosol | 2.7.7.41 | SHAG_RS09205 | -
PGSA141: Phosphatidylglycerol synthase (n-C14:1) | CDP-1,2-ditetradec-7-enoylglycerol + Glycerol 3-phosphate → CMP + H+ + Phosphatidylglycerophosphate (ditetradec-7-enoyl, n-C14:1) | cytosol | 2.7.8.5 | SHAG_RS09315 | -
LPLIPAL1A141: Lysophospholipase L1 (2-acylglycerophosphotidate, n-C14:1) | 1-tetradec-7-enoyl-sn-glycerol 3-phosphate + H2O → Glycerol 3-phosphate + H+ + tetradecenoate (n-C14:1) | cytosol | 3.1.1.5 | SHAG_RS11715 or SHAG_RS09405 | -
G3PAT160: glycerol-3-phosphate acyltransferase (C16:0) | Glycerol 3-phosphate + Palmitoyl-ACP (n-C16:0ACP) → 1-hexadecanoyl-sn-glycerol 3-phosphate + acyl carrier protein | cytosol | 2.3.1.15 | SHAG_RS09755 and SHAG_RS09040 | -
ACOAAGPAT160: palmitoyl-1-acylglycerol-3-phosphate O-acyltransferase | 1-hexadecanoyl-sn-glycerol 3-phosphate + Palmitoyl-CoA (n-C16:0CoA) → CoA + 1,2-dihexadecanoyl-sn-glycerol 3-phosphate | cytosol | 2.3.1.51 | SHAG_RS11510 | -
DASYN160: CDP-diacylglycerol synthetase (n-C16:0) | CTP + H+ + 1,2-dihexadecanoyl-sn-glycerol 3-phosphate → CDP-1,2-dihexadecanoylglycerol + Diphosphate | cytosol | 2.7.7.41 | SHAG_RS09205 | -
PGSA160: Phosphatidylglycerol synthase (n-C16:0) | CDP-1,2-dihexadecanoylglycerol + Glycerol 3-phosphate → CMP + H+ + Phosphatidylglycerophosphate (dihexadecanoyl, n-C16:0) | cytosol | 2.7.8.5 | SHAG_RS09315 | -
AGPAT160: 1-hexadecanoyl-sn-glycerol 3-phosphate O-acyltransferase (n-C16:0) | 1-hexadecanoyl-sn-glycerol 3-phosphate + Palmitoyl-ACP (n-C16:0ACP) → acyl carrier protein + 1,2-dihexadecanoyl-sn-glycerol 3-phosphate | cytosol | 2.3.1.51 | SHAG_RS11510 | -
LPLIPAL1A160: Lysophospholipase L1 (2-acylglycerophosphotidate, n-C16:0) | 1-hexadecanoyl-sn-glycerol 3-phosphate + H2O → Glycerol 3-phosphate + H+ + Hexadecanoate (n-C16:0) | cytosol | 3.1.1.5 | SHAG_RS11715 or SHAG_RS09405 | -
G3PAT161: glycerol-3-phosphate acyltransferase (C16:1) | Glycerol 3-phosphate + cis-hexadec-9-enoyl-[acyl-carrier protein] (n-C16:1) → 1-hexadec-9-enoyl-sn-glycerol 3-phosphate + acyl carrier protein | cytosol | 2.3.1.15 | SHAG_RS09040 and SHAG_RS09755 | -
AGPAT161: 1-hexadec-7-enoyl-sn-glycerol 3-phosphate O-acyltransferase (n-C16:1) | 1-hexadec-9-enoyl-sn-glycerol 3-phosphate + cis-hexadec-9-enoyl-[acyl-carrier protein] (n-C16:1) → acyl carrier protein + 1,2-dihexadec-9-enoyl-sn-glycerol 3-phosphate | cytosol | 2.3.1.51 | SHAG_RS11510 | -
DASYN161: CDP-diacylglycerol synthetase (n-C16:1) | CTP + H+ + 1,2-dihexadec-9-enoyl-sn-glycerol 3-phosphate → CDP-1,2-dihexadec-9-enoylglycerol + Diphosphate | cytosol | 2.7.7.41 | SHAG_RS09205 | -
PGSA161: Phosphatidylglycerol synthase (n-C16:1) | CDP-1,2-dihexadec-9-enoylglycerol + Glycerol 3-phosphate → CMP + H+ + Phosphatidylglycerophosphate (dihexadec-9-enoyl, n-C16:1) | cytosol | 2.7.8.5 | SHAG_RS09315 | -
LPLIPAL1A161: Lysophospholipase L1 (2-acylglycerophosphotidate, n-C16:1) | 1-hexadec-9-enoyl-sn-glycerol 3-phosphate + H2O → Glycerol 3-phosphate + H+ + Hexadecenoate (n-C16:1) | cytosol | 3.1.1.5 | SHAG_RS11715 or SHAG_RS09405 | -
G3PAT180: glycerol-3-phosphate acyltransferase (C18:0) | Glycerol 3-phosphate + Octadecanoyl-ACP (n-C18:0ACP) → 1-octadecanoyl-sn-glycerol 3-phosphate + acyl carrier protein | cytosol | 2.3.1.15 | SHAG_RS09040 and SHAG_RS09755 | -
AGPAT180: 1-octadecanoyl-sn-glycerol 3-phosphate O-acyltransferase (n-C18:0) | 1-octadecanoyl-sn-glycerol 3-phosphate + Octadecanoyl-ACP (n-C18:0ACP) → acyl carrier protein + 1,2-dioctadecanoyl-sn-glycerol 3-phosphate | cytosol | 2.3.1.51 | SHAG_RS11510 | -
PAPA180: Phosphatidate phosphatase (n-C18:0) | H2O + 1,2-dioctadecanoyl-sn-glycerol 3-phosphate → 1,2-Diacyl-sn-glycerol (dioctadecanoyl, n-C18:0) + phosphate | cytosol | 3.1.3.4 | - | -
DAGK180: diacylglycerol kinase (n-C18:0) | 1,2-Diacyl-sn-glycerol (dioctadecanoyl, n-C18:0) + ATP → ADP + H+ + 1,2-dioctadecanoyl-sn-glycerol 3-phosphate | cytosol | 2.7.1.107 | SHAG_RS10805 | -
LPLIPAL1A180: Lysophospholipase L1 (2-acylglycerophosphotidate, n-C18:0) | 1-octadecanoyl-sn-glycerol 3-phosphate + H2O → Glycerol 3-phosphate + H+ + octadecanoate (n-C18:0) | cytosol | 3.1.1.5 | SHAG_RS11715 or SHAG_RS09405 | -
G3PAT181: glycerol-3-phosphate acyltransferase (C18:1) | Glycerol 3-phosphate + cis-octadec-11-enoyl-[acyl-carrier protein] (n-C18:1) → 1-octadec-11-enoyl-sn-glycerol 3-phosphate + acyl carrier protein | cytosol | 2.3.1.15 | SHAG_RS09040 and SHAG_RS09755 | -
AGPAT181: 1-octadec-7-enoyl-sn-glycerol 3-phosphate O-acyltransferase (n-C18:1) | 1-octadec-11-enoyl-sn-glycerol 3-phosphate + cis-octadec-11-enoyl-[acyl-carrier protein] (n-C18:1) → acyl carrier protein + 1,2-dioctadec-11-enoyl-sn-glycerol 3-phosphate | cytosol | 2.3.1.51 | SHAG_RS11510 | -
DASYN181: CDP-diacylglycerol synthetase (n-C18:1) | CTP + H+ + 1,2-dioctadec-11-enoyl-sn-glycerol 3-phosphate → CDP-1,2-dioctadec-11-enoylglycerol + Diphosphate | cytosol | 2.7.7.41 | SHAG_RS09205 | -
PGSA181: Phosphatidylglycerol synthase (n-C18:1) | CDP-1,2-dioctadec-11-enoylglycerol + Glycerol 3-phosphate → CMP + H+ + Phosphatidylglycerophosphate (dioctadec-11-enoyl, n-C18:1) | cytosol | 2.7.8.5 | SHAG_RS09315 | -
LPLIPAL1A181: Lysophospholipase L1 (2-acylglycerophosphotidate, n-C18:1) | 1-octadec-11-enoyl-sn-glycerol 3-phosphate + H2O → Glycerol 3-phosphate + H+ + octadecenoate (n-C18:1) | cytosol | 3.1.1.5 | SHAG_RS11715 or SHAG_RS09405 | -
G3PATAI15: anteisopentadecanoyl-glycerol-3-phosphate O-acyltransferase | fa4coa,Anteiso-C15:0 CoA Anteisopentadecanoyl-CoA + Glycerol 3-phosphate + H+ → 1-anteisopentadecanoyl-sn-glycerol 3-phosphate (12-methyl-tetradecanoyl, anteiso-C15) + CoA | cytosol | 2.3.1.15 | SHAG_RS09040 and SHAG_RS09755 | -
ACOAAGPATAI15: anteisopentadecanoyl-1-acylglycerol-3-phosphate O-acyltransferase | 1-anteisopentadecanoyl-sn-glycerol 3-phosphate (12-methyl-tetradecanoyl, anteiso-C15) + fa4coa,Anteiso-C15:0 CoA Anteisopentadecanoyl-CoA → CoA + H+ + 1,2-dianteisopentadecanoyl-sn-glycerol 3-phosphate (12-methyl-tetradecanoyl, anteiso-C15) | cytosol | 2.3.1.51 | SHAG_RS11510 | -
DASYNAI15: anteisopentadecanoyl-phosphatidate cytidylyltransferase | CTP + H+ + 1,2-dianteisopentadecanoyl-sn-glycerol 3-phosphate (12-methyl-tetradecanoyl, anteiso-C15) → CDP-1,2-dianteisopentadecanoylglycerol (12-methyl-tetradecanoyl, anteiso-C15) + Diphosphate | cytosol | 2.7.7.41 | SHAG_RS09205 | -
PGSAAI15: anteisopentadecanoyl-CDPdiacylglycerolsn-glycerol-3-phosphate 3-phosphatidyltransferase | CDP-1,2-dianteisopentadecanoylglycerol (12-methyl-tetradecanoyl, anteiso-C15) + Glycerol 3-phosphate → CMP + H+ + Phosphatidylglycerophosphate (12-methyl-tetradecanoyl, anteiso-C15) | cytosol | 2.7.8.5 | SHAG_RS09315 | -
G3PATAI17: anteisoheptadecanoyl-glycerol-3-phosphate O-acyltransferase | fa12coa,Anteiso-C17:0 CoA Anteisoheptadecanoyl-CoA + Glycerol 3-phosphate → 1-anteisoheptadecanoyl-sn-glycerol 3-phosphate (14-methyl-hexadecanoyl, anteiso-C17) + CoA | cytosol | 2.3.1.15 | SHAG_RS09040 and SHAG_RS09755 | -
ACOAAGPATAI17: anteisoheptadecanoyl-1-acylglycerol-3-phosphate O-acyltransferase | 1-anteisoheptadecanoyl-sn-glycerol 3-phosphate (14-methyl-hexadecanoyl, anteiso-C17) + fa12coa,Anteiso-C17:0 CoA Anteisoheptadecanoyl-CoA → CoA + 1,2-dianteisoheptadecanoyl-sn-glycerol 3-phosphate (14-methyl-hexadecanoyl, anteiso-C17) | cytosol | 2.3.1.51 | SHAG_RS11510 | -
DASYNAI17: anteisoheptadecanoyl-phosphatidate cytidylyltransferase | CTP + H+ + 1,2-dianteisoheptadecanoyl-sn-glycerol 3-phosphate (14-methyl-hexadecanoyl, anteiso-C17) → CDP-1,2-dianteisoheptadecanoylglycerol (14-methyl-hexadecanoyl, anteiso-C17) + Diphosphate | cytosol | 2.7.7.41 | SHAG_RS09205 | -
PGSAAI17: anteisoheptadecanoyl-CDPdiacylglycerolsn-glycerol-3-phosphate 3-phosphatidyltransferase | CDP-1,2-dianteisoheptadecanoylglycerol (14-methyl-hexadecanoyl, anteiso-C17) + Glycerol 3-phosphate → CMP + H+ + Phosphatidylglycerophosphate (14-methyl-hexadecanoyl, anteiso-C17) | cytosol | 2.7.8.5 | SHAG_RS09315 | -
PGPPAI17: anteisoheptadecanoyl-Phosphatidylglycerophosphate phosphohydrolase | H2O + Phosphatidylglycerophosphate (14-methyl-hexadecanoyl, anteiso-C17) → Phosphatidylglycerol (14-methyl-hexadecanoyl, anteiso-C17) + phosphate | cytosol | 3.1.3.27 | - | -
PSSAAI17: anteisoheptadecanoyl-CDPdiacylglycerol-serine O-phosphatidyltransferase | CDP-1,2-dianteisoheptadecanoylglycerol (14-methyl-hexadecanoyl, anteiso-C17) + L-serine → CMP + H+ + Phosphatidylserine (14-methyl-hexadecanoyl, anteiso-C17) | cytosol | 2.7.8.8 | - | -
PSDAI17: anteisoheptadecanoyl-phosphatidylserine decarboxylase | H+ + Phosphatidylserine (14-methyl-hexadecanoyl, anteiso-C17) → CO2 + Phosphatidylethanolamine (14-methyl-hexadecanoyl, anteiso-C17) | cytosol | 4.1.1.65 | - | -
PAAI17P: anteisoheptadecanoyl-phosphatidic acid phosphatase | H2O + 1,2-dianteisoheptadecanoyl-sn-glycerol 3-phosphate (14-methyl-hexadecanoyl, anteiso-C17) → 1,2-Dianteisoheptadecanoyl-sn-glycerol + phosphate | cytosol | 3.1.3.4 | - | -
AIHDUDPMG: anteisoheptadecanoyl-UDP-glucosyltransferase (monoglucosyl) | 1,2-Dianteisoheptadecanoyl-sn-glycerol + UDPglucose ⇌ H+ + Monoglucosyl-1,2 dianteisoheptadecanoylglycerol + UDP | cytosol | - | SHAG_RS08005 | -
AIHDUPDG: anteisoheptadecanoyl-UDP-glucosyltransferase (diglucosyl) | Monoglucosyl-1,2 dianteisoheptadecanoylglycerol + UDPglucose ⇌ Diglucosyl-1,2 dianteisoheptadecanoylglycerol + H+ + UDP | cytosol | - | SHAG_RS08005 | -
IAHDGK: anteisoheptadecanoyl-Diacylglycerol kinase | 1,2-Dianteisoheptadecanoyl-sn-glycerol + ATP → ADP + H+ + 1,2-dianteisoheptadecanoyl-sn-glycerol 3-phosphate (14-methyl-hexadecanoyl, anteiso-C17) | cytosol | 2.7.1.107 | SHAG_RS10805 | -
G3PATI14: isotetradecanoyl-glycerol-3-phosphate O-acyltransferase | Glycerol 3-phosphate + H+ + fa1coa,Iso-C14:0 CoA Isotetradecanoyl-CoA → 1-isotetradecanoyl-sn-glycerol 3-phosphate (12-methyl-tridecanoyl, iso-C14) + CoA | cytosol | 2.3.1.15 | SHAG_RS09755 and SHAG_RS09040 | -
ACOAAGPATI14: isotetradecanoyl-1-acylglycerol-3-phosphate O-acyltransferase | 1-isotetradecanoyl-sn-glycerol 3-phosphate (12-methyl-tridecanoyl, iso-C14) + fa1coa,Iso-C14:0 CoA Isotetradecanoyl-CoA → CoA + H+ + 1,2-diisotetradecanoyl-sn-glycerol 3-phosphate (12-methyl-tridecanoyl, iso-C14) | cytosol | 2.3.1.51 | SHAG_RS11510 | -
DASYNI14: isotetradecanoyl-phosphatidate cytidylyltransferase | CTP + H+ + 1,2-diisotetradecanoyl-sn-glycerol 3-phosphate (12-methyl-tridecanoyl, iso-C14) → CDP-1,2-diisotetradecanoylglycerol (12-methyl-tridecanoyl, iso-C14) + Diphosphate | cytosol | 2.7.7.41 | SHAG_RS09205 | -
PGSAI14: isotetradecanoyl-CDPdiacylglycerolsn-glycerol-3-phosphate 3-phosphatidyltransferase | CDP-1,2-diisotetradecanoylglycerol (12-methyl-tridecanoyl, iso-C14) + Glycerol 3-phosphate → CMP + H+ + Phosphatidylglycerophosphate (12-methyltridecanoyl, iso-C14) | cytosol | 2.7.8.5 | SHAG_RS09315 | -
G3PATI15: isopentadecanoyl-glycerol-3-phosphate O-acyltransferase | Glycerol 3-phosphate + H+ + fa3coa,Iso-C15:0 CoA Isopentadecanoyl-CoA → 1-isopentadecanoyl-sn-glycerol 3-phosphate (13-methyl-tetradecanoyl, iso-C15) + CoA | cytosol | 2.3.1.15 | SHAG_RS09040 and SHAG_RS09755 | -
ACOAAGPATI15: isopentadecanoyl-1-acylglycerol-3-phosphate O-acyltransferase | 1-isopentadecanoyl-sn-glycerol 3-phosphate (13-methyl-tetradecanoyl, iso-C15) + fa3coa,Iso-C15:0 CoA Isopentadecanoyl-CoA → CoA + H+ + 1,2-diisopentadecanoyl-sn-glycerol 3-phosphate (13-methyl-tetradecanoyl, iso-C15) | cytosol | 2.3.1.51 | SHAG_RS11510 | -
DASYNI15: isopentadecanoyl-phosphatidate cytidylyltransferase | CTP + H+ + 1,2-diisopentadecanoyl-sn-glycerol 3-phosphate (13-methyl-tetradecanoyl, iso-C15) → CDP-1,2-diisopentadecanoylglycerol (13-methyl-tetradecanoyl, iso-C15) + Diphosphate | cytosol | 2.7.7.41 | SHAG_RS09205 | -
PGSAI15: isopentadecanoyl-CDPdiacylglycerolsn-glycerol-3-phosphate 3-phosphatidyltransferase | CDP-1,2-diisopentadecanoylglycerol (13-methyl-tetradecanoyl, iso-C15) + Glycerol 3-phosphate → CMP + H+ + Phosphatidylglycerophosphate (13-methyltetradecanoyl, iso-C15) | cytosol | 2.7.8.5 | SHAG_RS09315 | -
G3PATI16: isohexadecanoyl-glycerol-3-phosphate O-acyltransferase | Glycerol 3-phosphate + H+ + fa6coa,Iso-C16:0 CoA Isohexadecanoyl-CoA → 1-isohexadecanoyl-sn-glycerol 3-phosphate (14-methyl-pentadecanoyl, iso-C16) + CoA | cytosol | 2.3.1.15 | SHAG_RS09040 and SHAG_RS09755 | -
ACOAAGPATI16: isohexadecanoyl-1-acylglycerol-3-phosphate O-acyltransferase | 1-isohexadecanoyl-sn-glycerol 3-phosphate (14-methyl-pentadecanoyl, iso-C16) + fa6coa,Iso-C16:0 CoA Isohexadecanoyl-CoA → CoA + H+ + 1,2-diisohexadecanoyl-sn-glycerol 3-phosphate (14-methyl-pentadecanoyl, iso-C16) | cytosol | 2.3.1.51 | SHAG_RS11510 | -
DASYNI16: isohexadecanoyl-phosphatidate cytidylyltransferase | CTP + H+ + 1,2-diisohexadecanoyl-sn-glycerol 3-phosphate (14-methyl-pentadecanoyl, iso-C16) → CDP-1,2-diisohexadecanoylglycerol (14-methyl-pentadecanoyl, iso-C16) + Diphosphate | cytosol | 2.7.7.41 | SHAG_RS09205 | -
PGSAI16: isohexadecanoyl-CDPdiacylglycerolsn-glycerol-3-phosphate 3-phosphatidyltransferase | CDP-1,2-diisohexadecanoylglycerol (14-methyl-pentadecanoyl, iso-C16) + Glycerol 3-phosphate → CMP + H+ + Phosphatidylglycerophosphate (14-methylpentadecanoyl, iso-C16) | cytosol | 2.7.8.5 | SHAG_RS09315 | -
G3PATI17: isoheptadecanoyl-glycerol-3-phosphate O-acyltransferase | Glycerol 3-phosphate + fa11coa, Iso-C17:0 CoA Isoheptadecanoyl-CoA → 1-isoheptadecanoyl-sn-glycerol 3-phosphate (15-methyl-hexadecanoyl, iso-C17) + CoA | cytosol | 2.3.1.15 | SHAG_RS09755 and SHAG_RS09040 | -
ACOAAGPATI17: isoheptadecanoyl-1-acylglycerol-3-phosphate O-acyltransferase | 1-isoheptadecanoyl-sn-glycerol 3-phosphate (15-methyl-hexadecanoyl, iso-C17) + fa11coa, Iso-C17:0 CoA Isoheptadecanoyl-CoA → CoA + 1,2-diisoheptadecanoyl-sn-glycerol 3-phosphate (15-methyl-hexadecanoyl, iso-C17) | cytosol | 2.3.1.51 | SHAG_RS11510 | -
DASYNI17: isoheptadecanoyl-phosphatidate cytidylyltransferase | CTP + H+ + 1,2-diisoheptadecanoyl-sn-glycerol 3-phosphate (15-methyl-hexadecanoyl, iso-C17) → CDP-1,2-diisoheptadecanoylglycerol (15-methyl-hexadecanoyl, iso-C17) + Diphosphate | cytosol | 2.7.7.41 | SHAG_RS09205 | -
PGSAI17: isoheptadecanoyl-CDPdiacylglycerolsn-glycerol-3-phosphate 3-phosphatidyltransferase | CDP-1,2-diisoheptadecanoylglycerol (15-methyl-hexadecanoyl, iso-C17) + Glycerol 3-phosphate → CMP + H+ + Phosphatidylglycerophosphate (15-methyl-hexadecanoyl, iso-C17) | cytosol | 2.7.8.5 | SHAG_RS09315 | -
PGPPI17: isoheptadecanoyl-Phosphatidylglycerophosphate phosphohydrolase | H2O + Phosphatidylglycerophosphate (15-methyl-hexadecanoyl, iso-C17) → Phosphatidylglycerol (15-methyl-hexadecanoyl, iso-C17) + phosphate | cytosol | 3.1.3.27 | - | -
PSSAI17: isoheptadecanoyl-CDPdiacylglycerol-serine O-phosphatidyltransferase | CDP-1,2-diisoheptadecanoylglycerol (15-methyl-hexadecanoyl, iso-C17) + L-serine → CMP + H+ + Phosphatidylserine (15-methyl-hexadecanoyl, iso-C17) | cytosol | 2.7.8.8 | - | -
PSDI17: isoheptadecanoyl-phosphatidylserine decarboxylase | H+ + Phosphatidylserine (15-methyl-hexadecanoyl, iso-C17) → CO2 + Phosphatidylethanolamine (15-methyl-hexadecanoyl, iso-C17) | cytosol | 4.1.1.65 | - | -
PAI17P: isoheptadecanoyl-phosphatidic acid phosphatase | H2O + 1,2-diisoheptadecanoyl-sn-glycerol 3-phosphate (15-methyl-hexadecanoyl, iso-C17) → 1,2-Diisoheptadecanoyl-sn-glycerol + phosphate | cytosol | 3.1.3.4 | - | -
IHDGK: isoheptadecanoyl-Diacylglycerol kinase | 1,2-Diisoheptadecanoyl-sn-glycerol + ATP → ADP + H+ + 1,2-diisoheptadecanoyl-sn-glycerol 3-phosphate (15-methyl-hexadecanoyl, iso-C17) | cytosol | 2.7.1.107 | SHAG_RS10805 | -
G3PCT: glycerol-3-phosphate cytidylyltransferase | CTP + Glycerol 3-phosphate + H+ → CDPglycerol + Diphosphate | cytosol | 2.7.7.39 | SHAG_RS06440 | -
G3PD1: Glycerol-3-Phosphate Dehydrogenase (NAD) | Glycerol 3-phosphate + NAD+ ⇌ Dihydroxyacetone phosphate + H+ + NADH | cytosol | 1.1.1.94 | SHAG_RS10335 | -
ALKP: Alkaline Phosphatase | Dihydroxyacetone phosphate + H2O → glycerone + phosphate | cytosol | 3.1.3.1 | SHAG_RS16190 | -
G3PD2: glycerol-3-phosphate dehydrogenase (NADP) | Glycerol 3-phosphate + NADP+ → Dihydroxyacetone phosphate + H+ + NADPH | cytosol | 1.1.1.94 | SHAG_RS10335 | -
G3PD5: glycerol-3-phosphate dehydrogenase (ubiquinone-8) | Glycerol 3-phosphate + Ubiquinone-8 → Dihydroxyacetone phosphate + Ubiquinol-8 | cytosol | 1.1.99.5 | SHAG_RS09400 | -
G3PD6: glycerol-3-phosphate dehydrogenase (menaquinone-8) | Glycerol 3-phosphate + Menaquinone 8 → Dihydroxyacetone phosphate + Menaquinol 8 | cytosol | 1.1.99.5 | SHAG_RS09400 | -
G3PD7: glycerol-3-phosphate dehydrogenase (demethylmenaquinone-8) | 2-Demethylmenaquinone 8 + Glycerol 3-phosphate → 2-Demethylmenaquinol 8 + Dihydroxyacetone phosphate | cytosol | 1.1.99.5 | SHAG_RS09400 | -
G3PD8i: glycerol 3 phosphate dehydrogenase FAD irreversible | FAD + Glycerol 3-phosphate → Dihydroxyacetone phosphate + FADH2 | cytosol | - | SHAG_RS09400 | -
PSSA180: Phosphatidylserine syntase (n-C18:0) | CDP-1,2-dioctadecanoylglycerol + L-serine → CMP + H+ + phosphatidylserine (dioctadecanoyl, n-C18:0) | cytosol | 2.7.8.8 | - | -
PSD180: Phosphatidylserine decarboxylase (n-C18:0) | H+ + phosphatidylserine (dioctadecanoyl, n-C18:0) → CO2 + phosphatidylethanolamine (dioctadecanoyl, n-C18:0) | cytosol | 4.1.1.65 | - | -
AIPDUDPMG: anteisopentadecanoyl-UDP-glucosyltransferase (monoglucosyl) | 1,2-Dianteisopentadecanoyl-sn-glycerol + UDPglucose ⇌ H+ + Monoglucosyl-1,2 dianteisopentadecanoylglycerol + UDP | cytosol | - | SHAG_RS08005 | -
AIPDUDPG: anteisopentadecanoyl-UDP-glucosyltransferase (diglucosyl) | Monoglucosyl-1,2 dianteisopentadecanoylglycerol + UDPglucose ⇌ Diglucosyl-1,2 dianteisopentadecanoylglycerol + H+ + UDP | cytosol | - | SHAG_RS08005 | -
CHCOAL: 6-carboxyhexanoate-CoA ligase | ATP + CoA + Pimelate → AMP + Pimeloyl-CoA + Diphosphate | cytosol | 6.2.1.14 | - | -
DAGK120: diacylglycerol kinase (n-C12:0) | 1,2-Diacyl-sn-glycerol (didodecanoyl, n-C12:0) + ATP → ADP + H+ + 1,2-didodecanoyl-sn-glycerol 3-phosphate | cytosol | 2.7.1.107 | SHAG_RS10805 | -
DAGK140: diacylglycerol kinase (n-C14:0) | 1,2-Diacyl-sn-glycerol (ditetradecanoyl, n-C14:0) + ATP → ADP + H+ + 1,2-ditetradecanoyl-sn-glycerol 3-phosphate | cytosol | 2.7.1.107 | SHAG_RS10805 | -
DAGK141: diacylglycerol kinase (n-C14:1) | 1,2-Diacyl-sn-glycerol (ditetradec-7-enoyl, n-C14:1) + ATP → ADP + H+ + 1,2-ditetradec-7-enoyl-sn-glycerol 3-phosphate | cytosol | 2.7.1.107 | SHAG_RS10805 | -
DAGK160: diacylglycerol kinase (n-C16:0) | 1,2-Diacyl-sn-glycerol (dihexadecanoyl, n-C16:0) + ATP → ADP + H+ + 1,2-dihexadecanoyl-sn-glycerol 3-phosphate | cytosol | 2.7.1.107 | SHAG_RS10805 | -
DAGK161: diacylglycerol kinase (n-C16:1) | 1,2-Diacyl-sn-glycerol (dihexadec-9-enoyl, n-C16:1) + ATP → ADP + H+ + 1,2-dihexadec-9-enoyl-sn-glycerol 3-phosphate | cytosol | 2.7.1.107 | SHAG_RS10805 | -
DAGK181: diacylglycerol kinase (n-C18:1) | 1,2-Diacyl-sn-glycerol (dioctadec-11-enoyl, n-C18:1) + ATP → ADP + H+ + 1,2-dioctadec-11-enoyl-sn-glycerol 3-phosphate | cytosol | 2.7.1.107 | SHAG_RS10805 | -
GPDDA1: Glycerophosphodiester Phosphodiesterase (Glycerophosphocholine) | sn-Glycero-3-phosphocholine + H2O → Choline + Glycerol 3-phosphate + H+ | cytosol | 3.1.4.2, 3.1.4.46 | (SHAG_RS16785 or SHAG_RS11480 or SHAG_RS08510) or (SHAG_RS17525 or SHAG_RS07690) | -
IAPDGK: anteisopentadecanoyl-Diacylglycerol kinase | 1,2-Dianteisopentadecanoyl-sn-glycerol + ATP → ADP + H+ + 1,2-dianteisopentadecanoyl-sn-glycerol 3-phosphate (12-methyl-tetradecanoyl, anteiso-C15) | cytosol | 2.7.1.107 | SHAG_RS10805 | -
IHXDGK: isohexadecanoyl-Diacylglycerol kinase | 1,2-Diisohexadecanoyl-sn-glycerol + ATP → ADP + H+ + 1,2-diisohexadecanoyl-sn-glycerol 3-phosphate (14-methyl-pentadecanoyl, iso-C16) | cytosol | 2.7.1.107 | SHAG_RS10805 | -
IPDGK: isopentadecanoyl-Diacylglycerol kinase | 1,2-Diisopentadecanoyl-sn-glycerol + ATP → ADP + H+ + 1,2-diisopentadecanoyl-sn-glycerol 3-phosphate (13-methyl-tetradecanoyl, iso-C15) | cytosol | 2.7.1.107 | SHAG_RS10805 | -
ITDGK: isotetradecanoyl-Diacylglycerol kinase | 1,2-Diisotetradecanoyl-sn-glycerol + ATP → ADP + H+ + 1,2-diisotetradecanoyl-sn-glycerol 3-phosphate (12-methyl-tridecanoyl, iso-C14) | cytosol | 2.7.1.107 | SHAG_RS10805 | -
LPLIPAL1E120: Lysophospholipase L1 (2-acylglycerophosphoethanolamine, n-C12:0) | 1-Acyl-sn-glycero-3-phosphoethanolamine (n-C12:0) + H2O → laurate + sn-Glycero-3-phosphoethanolamine + H+ | cytosol | 3.1.1.5 | SHAG_RS11715 or SHAG_RS09405 | -
GPDDA2: Glycerophosphodiester phosphodiesterase (Glycerophosphoethanolamine) | sn-Glycero-3-phosphoethanolamine + H2O → Ethanolamine + Glycerol 3-phosphate + H+ | cytosol | 3.1.4.46 | (SHAG_RS11480 or SHAG_RS08510 or SHAG_RS16785) or (SHAG_RS07690 or SHAG_RS17525) | -
LPLIPAL1E140: Lysophospholipase L1 (2-acylglycerophosphoethanolamine, n-C14:0) | 1-Acyl-sn-glycero-3-phosphoethanolamine (n-C14:0) + H2O → sn-Glycero-3-phosphoethanolamine + H+ + tetradecanoate (n-C14:0) | cytosol | 3.1.1.5 | SHAG_RS11715 or SHAG_RS09405 | -
LPLIPAL1E141: Lysophospholipase L1 (2-acylglycerophosphoethanolamine, n-C14:1) | 1-Acyl-sn-glycero-3-phosphoethanolamine (n-C14:1) + H2O → sn-Glycero-3-phosphoethanolamine + H+ + tetradecenoate (n-C14:1) | cytosol | 3.1.1.5 | SHAG_RS09405 or SHAG_RS11715 | -
LPLIPAL1E160: Lysophospholipase L1 (2-acylglycerophosphoethanolamine, n-C16:0) | 1-Acyl-sn-glycero-3-phosphoethanolamine (n-C16:0) + H2O → sn-Glycero-3-phosphoethanolamine + H+ + Hexadecanoate (n-C16:0) | cytosol | 3.1.1.5 | SHAG_RS11715 or SHAG_RS09405 | -
LPLIPAL1E161: Lysophospholipase L1 (2-acylglycerophosphoethanolamine, n-C16:1) | 1-Acyl-sn-glycero-3-phosphoethanolamine (n-C16:1) + H2O → sn-Glycero-3-phosphoethanolamine + H+ + Hexadecenoate (n-C16:1) | cytosol | 3.1.1.5 | SHAG_RS09405 or SHAG_RS11715 | -
LPLIPAL1E180: Lysophospholipase L1 (2-acylglycerophosphoethanolamine, n-C18:0) | 1-Acyl-sn-glycero-3-phosphoethanolamine (n-C18:0) + H2O → sn-Glycero-3-phosphoethanolamine + H+ + octadecanoate (n-C18:0) | cytosol | 3.1.1.5 | SHAG_RS11715 or SHAG_RS09405 | -
LPLIPAL1E181: Lysophospholipase L1 (2-acylglycerophosphoethanolamine, n-C18:1) | 1-Acyl-sn-glycero-3-phosphoethanolamine (n-C18:1) + H2O → sn-Glycero-3-phosphoethanolamine + H+ + octadecenoate (n-C18:1) | cytosol | 3.1.1.5 | SHAG_RS11715 or SHAG_RS09405 | -
LPLIPAL1G120: Lysophospholipase L1 (2-acylglycerophosphoglycerol, n-C12:0) | 1-Acyl-sn-glycero-3-phosphoglycerol (n-C12:0) + H2O → laurate + Glycerophosphoglycerol + H+ | cytosol | 3.1.1.5 | SHAG_RS09405 or SHAG_RS11715 | -
GPDDA4: Glycerophosphodiester phosphodiesterase (Glycerophosphoglycerol) | Glycerophosphoglycerol + H2O → Glycerol 3-phosphate + Glycerol + H+ | cytosol | 3.1.4.46 | (SHAG_RS16785 or SHAG_RS11480 or SHAG_RS08510) or (SHAG_RS07690 or SHAG_RS17525) | -
LPLIPAL1G140: Lysophospholipase L1 (2-acylglycerophosphoglycerol, n-C14:0) | 1-Acyl-sn-glycero-3-phosphoglycerol (n-C14:0) + H2O → Glycerophosphoglycerol + H+ + tetradecanoate (n-C14:0) | cytosol | 3.1.1.5 | SHAG_RS09405 or SHAG_RS11715 | -
LPLIPAL1G141: Lysophospholipase L1 (2-acylglycerophosphoglycerol, n-C14:1) | 1-Acyl-sn-glycero-3-phosphoglycerol (n-C14:1) + H2O → Glycerophosphoglycerol + H+ + tetradecenoate (n-C14:1) | cytosol | 3.1.1.5 | SHAG_RS11715 or SHAG_RS09405 | -
LPLIPAL1G160: Lysophospholipase L1 (2-acylglycerophosphoglycerol, n-C16:0) | 1-Acyl-sn-glycero-3-phosphoglycerol (n-C16:0) + H2O → Glycerophosphoglycerol + H+ + Hexadecanoate (n-C16:0) | cytosol | 3.1.1.5 | SHAG_RS09405 or SHAG_RS11715 | -
LPLIPAL1G161: Lysophospholipase L1 (2-acylglycerophosphoglycerol, n-C16:1) | 1-Acyl-sn-glycero-3-phosphoglycerol (n-C16:1) + H2O → Glycerophosphoglycerol + H+ + Hexadecenoate (n-C16:1) | cytosol | 3.1.1.5 | SHAG_RS11715 or SHAG_RS09405 | -
LPLIPAL1G180: Lysophospholipase L1 (2-acylglycerophosphoglycerol, n-C18:0) | 1-Acyl-sn-glycero-3-phosphoglycerol (n-C18:0) + H2O → Glycerophosphoglycerol + H+ + octadecanoate (n-C18:0) | cytosol | 3.1.1.5 | SHAG_RS09405 or SHAG_RS11715 | -
LPLIPAL1G181: Lysophospholipase L1 (2-acylglycerophosphoglycerol, n-C18:1) | 1-Acyl-sn-glycero-3-phosphoglycerol (n-C18:1) + H2O → Glycerophosphoglycerol + H+ + octadecenoate (n-C18:1) | cytosol | 3.1.1.5 | SHAG_RS09405 or SHAG_RS11715 | -
LPLIPAL2A120: Lysophospholipase L2 (2-acylglycerophosphotidate, n-C12:0) | 2-dodecanoyl-sn-glycerol 3-phosphate + H2O → laurate + Glycerol 3-phosphate + 2 H+ | cytosol | 3.1.1.5 | SHAG_RS09405 or SHAG_RS11715 | -
LPLIPAL2A140: Lysophospholipase L2 (2-acylglycerophosphotidate, n-C14:0) | 2-tetradecanoyl-sn-glycerol 3-phosphate + H2O → Glycerol 3-phosphate + 2 H+ + tetradecanoate (n-C14:0) | cytosol | 3.1.1.5 | SHAG_RS09405 or SHAG_RS11715 | -
LPLIPAL2A141: Lysophospholipase L2 (2-acylglycerophosphotidate, n-C14:1) | 2-tetradec-7-enoyl-sn-glycerol 3-phosphate + H2O → Glycerol 3-phosphate + 2 H+ + tetradecenoate (n-C14:1) | cytosol | 3.1.1.5 | SHAG_RS09405 or SHAG_RS11715 | -
LPLIPAL2A160: Lysophospholipase L2 (2-acylglycerophosphotidate, n-C16:0) | 2-hexadecanoyl-sn-glycerol 3-phosphate + H2O → Glycerol 3-phosphate + 2 H+ + Hexadecanoate (n-C16:0) | cytosol | 3.1.1.5 | SHAG_RS09405 or SHAG_RS11715 | -
LPLIPAL2A161: Lysophospholipase L2 (2-acylglycerophosphotidate, n-C16:1) | 2-hexadec-9-enoyl-sn-glycerol 3-phosphate + H2O → Glycerol 3-phosphate + 2 H+ + Hexadecenoate (n-C16:1) | cytosol | 3.1.1.5 | SHAG_RS11715 or SHAG_RS09405 | -
LPLIPAL2A180: Lysophospholipase L2 (2-acylglycerophosphotidate, n-C18:0) | 2-octadecanoyl-sn-glycerol 3-phosphate + H2O → Glycerol 3-phosphate + 2 H+ + octadecanoate (n-C18:0) | cytosol | 3.1.1.5 | SHAG_RS09405 or SHAG_RS11715 | -
LPLIPAL2A181: Lysophospholipase L2 (2-acylglycerophosphotidate, n-C18:1) | 2-octadec-11-enoyl-sn-glycerol 3-phosphate + H2O → Glycerol 3-phosphate + 2 H+ + octadecenoate (n-C18:1) | cytosol | 3.1.1.5 | SHAG_RS11715 or SHAG_RS09405 | -
LPLIPAL2E120: Lysophospholipase L2 (2-acylglycerophosphoethanolamine, n-C12:0) | 2-Acyl-sn-glycero-3-phosphoethanolamine (n-C12:0) + H2O → laurate + sn-Glycero-3-phosphoethanolamine + H+ | cytosol | 3.1.1.5 | SHAG_RS09405 or SHAG_RS11715 | -
LPLIPAL2E140: Lysophospholipase L2 (2-acylglycerophosphoethanolamine, n-C14:0) | 2-Acyl-sn-glycero-3-phosphoethanolamine (n-C14:0) + H2O → sn-Glycero-3-phosphoethanolamine + H+ + tetradecanoate (n-C14:0) | cytosol | 3.1.1.5 | SHAG_RS11715 or SHAG_RS09405 | -
LPLIPAL2E141: Lysophospholipase L2 (2-acylglycerophosphoethanolamine, n-C14:1) | 2-Acyl-sn-glycero-3-phosphoethanolamine (n-C14:1) + H2O → sn-Glycero-3-phosphoethanolamine + H+ + tetradecenoate (n-C14:1) | cytosol | 3.1.1.5 | SHAG_RS09405 or SHAG_RS11715 | -
LPLIPAL2E160: Lysophospholipase L2 (2-acylglycerophosphoethanolamine, n-C16:0) | 2-Acyl-sn-glycero-3-phosphoethanolamine (n-C16:0) + H2O → sn-Glycero-3-phosphoethanolamine + H+ + Hexadecanoate (n-C16:0) | cytosol | 3.1.1.5 | SHAG_RS09405 or SHAG_RS11715 | -
LPLIPAL2E161: Lysophospholipase L2 (2-acylglycerophosphoethanolamine, n-C16:1) | 2-Acyl-sn-glycero-3-phosphoethanolamine (n-C16:1) + H2O → sn-Glycero-3-phosphoethanolamine + H+ + Hexadecenoate (n-C16:1) | cytosol | 3.1.1.5 | SHAG_RS11715 or SHAG_RS09405 | -
LPLIPAL2E180: Lysophospholipase L2 (2-acylglycerophosphoethanolamine, n-C18:0) | 2-Acyl-sn-glycero-3-phosphoethanolamine (n-C18:0) + H2O → sn-Glycero-3-phosphoethanolamine + H+ + octadecanoate (n-C18:0) | cytosol | 3.1.1.5 | SHAG_RS11715 or SHAG_RS09405 | -
LPLIPAL2E181: Lysophospholipase L2 (2-acylglycerophosphoethanolamine, n-C18:1) | 2-Acyl-sn-glycero-3-phosphoethanolamine (n-C18:1) + H2O → sn-Glycero-3-phosphoethanolamine + H+ + octadecenoate (n-C18:1) | cytosol | 3.1.1.5 | SHAG_RS09405 or SHAG_RS11715 | -
LPLIPAL2G120: Lysophospholipase L2 (2-acylglycerophosphoglycerol, n-C12:0) | 2-Acyl-sn-glycero-3-phosphoglycerol (n-C12:0) + H2O → laurate + Glycerophosphoglycerol + H+ | cytosol | 3.1.1.5 | SHAG_RS09405 or SHAG_RS11715 | -
LPLIPAL2G140: Lysophospholipase L2 (2-acylglycerophosphoglycerol, n-C14:0) | 2-Acyl-sn-glycero-3-phosphoglycerol (n-C14:0) + H2O → Glycerophosphoglycerol + H+ + tetradecanoate (n-C14:0) | cytosol | 3.1.1.5 | SHAG_RS09405 or SHAG_RS11715 | -
LPLIPAL2G141: Lysophospholipase L2 (2-acylglycerophosphoglycerol, n-C14:1) | 2-Acyl-sn-glycero-3-phosphoglycerol (n-C14:1) + H2O → Glycerophosphoglycerol + H+ + tetradecenoate (n-C14:1) | cytosol | 3.1.1.5 | SHAG_RS11715 or SHAG_RS09405 | -
LPLIPAL2G160: Lysophospholipase L2 (2-acylglycerophosphoglycerol, n-C16:0) | 2-Acyl-sn-glycero-3-phosphoglycerol (n-C16:0) + H2O → Glycerophosphoglycerol + H+ + Hexadecanoate (n-C16:0) | cytosol | 3.1.1.5 | SHAG_RS09405 or SHAG_RS11715 | -
LPLIPAL2G161: Lysophospholipase L2 (2-acylglycerophosphoglycerol, n-C16:1) | 2-Acyl-sn-glycero-3-phosphoglycerol (n-C16:1) + H2O → Glycerophosphoglycerol + H+ + Hexadecenoate (n-C16:1) | cytosol | 3.1.1.5 | SHAG_RS09405 or SHAG_RS11715 | -
LPLIPAL2G180: Lysophospholipase L2 (2-acylglycerophosphoglycerol, n-C18:0) | 2-Acyl-sn-glycero-3-phosphoglycerol (n-C18:0) + H2O → Glycerophosphoglycerol + H+ + octadecanoate (n-C18:0) | cytosol | 3.1.1.5 | SHAG_RS11715 or SHAG_RS09405 | -
LPLIPAL2G181: Lysophospholipase L2 (2-acylglycerophosphoglycerol, n-C18:1) | 2-Acyl-sn-glycero-3-phosphoglycerol (n-C18:1) + H2O → Glycerophosphoglycerol + H+ + octadecenoate (n-C18:1) | cytosol | 3.1.1.5 | SHAG_RS09405 or SHAG_RS11715 | -

Genes: SHAG_RS09045, SHAG_RS11510, SHAG_RS08005, SHAG_RS16190, SHAG_RS13570, SHAG_RS09590, SHAG_RS10805, SHAG_RS09205, SHAG_RS09040, SHAG_RS09755, SHAG_RS06440, SHAG_RS10335, SHAG_RS09400, SHAG_RS09395, SHAG_RS16785, SHAG_RS11480, SHAG_RS08510, SHAG_RS17525, SHAG_RS07690, SHAG_RS11715, SHAG_RS09405, SHAG_RS09315